AGORA2 Streptococcus agalactiae GB00279: Glyoxylate and dicarboxylate metabolism
Organism: Streptococcus agalactiae GB00279
5 reactions and 6 genes.

1. Glycoaldehyde:CO2 ligase (GCALDL), EC 4.1.1.40
   Carbon dioxide + glycolaldehyde → proton + 3-hydroxypyruvate  (cytosol)
   Genes: SAG0323_RS113600 or QOR44_RS02390

2. hydroxypyruvate isomerase (HPYRI), EC 5.3.1.22
   3-hydroxypyruvate ⇌ 2-Hydroxy-3-oxopropanoate  (cytosol)
   Genes: WP_000686152.1 or lacA

3. Glyoxylate Oxidase (GLXO1)
   glyoxylate + Water + Nicotinamide adenine dinucleotide → 2 proton + Nicotinamide adenine dinucleotide - reduced + oxalate(2-)  (cytosol)
   Genes: WP_000323650.1

4. Glycolate dehydrogenase (NAD) (GLYCLTDx), EC 1.1.1.26
   glyoxylate + proton + Nicotinamide adenine dinucleotide - reduced → glycolate + Nicotinamide adenine dinucleotide  (cytosol)
   Genes: (SAG0323_RS118735 and SAG0323_RS118735) or SAG0323_RS118735

5. Glycolate Dehydrogenase (NADP) (GLYCLTDy), EC 1.1.1.79
   glyoxylate + proton + Nicotinamide adenine dinucleotide phosphate - reduced → glycolate + Nicotinamide adenine dinucleotide phosphate  (cytosol)
   Genes: SAG0323_RS118735 and SAG0323_RS118735

Genes: SAG0323_RS113600, QOR44_RS02390, WP_000323650.1, SAG0323_RS118735, WP_000686152.1, lacA